Nitrogen cycle - Streptomyces camelliae
KEGG pathway scaj01310
Organism: Streptomyces camelliae (Prokaryotes > Bacteria > Actinomycetota > Streptomyces)
Derived from the reference map by orthology, which does not show that the pathway is active here.
Class: Pathway map

[Dissimilatory nitrate reduction, nitrate => ammonia (module M00530, partly present)]
(1) Nitrate => Nitrite. Nitrite + Acceptor + H2O <=> Nitrate + Reduced acceptor (R00798, EC 1.7.99.-). Catalysed by assimilatory nitrate reductase electron transfer subunit: O1G22_28645.
(2) Nitrite => Ammonia. Ammonia + 3 NAD+ + 2 H2O <=> Nitrite + 3 NADH + 3 H+ (R00787, EC 1.7.1.15). Catalysed by nitrite reductase (NADH) large subunit: nirB (O1G22_28640); nitrite reductase (NADH) small subunit: nirD (O1G22_28635).
